# Aminoacyl-tRNA biosynthesis - Agarivorans sp. QJM3NY_29
KEGG pathway agaq00970
Organism: Agarivorans sp. QJM3NY_29 (Prokaryotes > Bacteria > other Gammaproteobacteria > Agarivorans)
Derived from the reference map by orthology, which does not show that the pathway is active here.
Only part of this genome's gene assignments is listed here.
Class: Genetic Information Processing > Translation

## Reactions
* L-Glutamine => Glutaminyl-tRNA. ATP + L-Glutamine + tRNA(Gln) <=> AMP + Diphosphate + Glutaminyl-tRNA (R03652, EC 6.1.1.18). Catalysed by glutaminyl-tRNA synthetase: glnS (ACRRS0_20410).
* Glycine => Glycyl-tRNA(Gly). ATP + Glycine + tRNA(Gly) <=> AMP + Diphosphate + Glycyl-tRNA(Gly) (R03654, EC 6.1.1.14). Catalysed by glycyl-tRNA synthetase alpha chain: glyQ (ACRRS0_07265).
* L-Tryptophan => L-Tryptophanyl-tRNA(Trp). ATP + L-Tryptophan + tRNA(Trp) <=> AMP + Diphosphate + L-Tryptophanyl-tRNA(Trp) (R03664, EC 6.1.1.2). Catalysed by tryptophanyl-tRNA synthetase: trpS (ACRRS0_05030), trpS (ACRRS0_09600).

## Other genes on the map
* ACRRS0_19120: tRNA-Asn [K14220]
* ACRRS0_02165: tRNA-Trp [K14235]
* ACRRS0_04615: tRNA-Trp [K14235]
* ACRRS0_04640: tRNA-Tyr [K14236]
